A KEGG organism pathway
Organism: Streptococcus pseudopneumoniae (Prokaryotes > Bacteria > Bacilli > Streptococcus)
The steps and any description are KEGG's general ones. This genome's genes are matched to them by orthology.

## Reactions
Hydrogen sulfide => L-Cysteine. O-Acetyl-L-serine + Hydrogen sulfide <=> L-Cysteine + Acetate (R00897, EC 2.5.1.47). Catalysed by cysteine synthase: SPPN_11260.

Name of this pathway: Sulfur cycle - Streptococcus pseudopneumoniae
KEGG pathway std01320
Class: Pathway map

## Modules complete in this genome
Cysteine biosynthesis, serine => cysteine (M00021)
